Propanoate metabolism in Olsenella sp SIT9
Subsystem of AGORA2 Olsenella sp SIT9, a genome-scale metabolic model of Olsenella sp SIT9, version 2.01. It holds 3 reactions and 4 genes.
Reactions are grouped by the subsystem they have in other AGORA2 strains.

- Acetoacetate + ATP + CoA -> Acetoacetyl-CoA + AMP + Diphosphate in the cytoplasm. Acetoacetyl Coenzyme A:Acetate Coa-Transferase (EC 6.2.1.16), encoded by BN3001_RS01930. Rhea 16120; KEGG R01357; MetaNetX MNXR95136.
- 2-Oxobutanoate + CoA -> Formate + Propanoyl-CoA in the cytoplasm. 2-Oxobutanoate formate lyase (EC 2.3.1.54), encoded by BN3001_RS00150 or BN3001_RS04805. MetaNetX MNXR3938.
- phosphate + Propanoyl-CoA -> CoA + Propanoyl phosphate in the cytoplasm. Phosphate acetyltransferase (EC 2.3.1.8), encoded by BN3001_RS02715. MetaNetX MNXR4501.